L-threonine degradation II in Brevundimonas naejangsanensis
Subsystem of Brevundimonas-naejangsanensis (paromita98/RECONSTRUCTION-OF-GENOME-SCALE-METABOLIC-MODEL), a genome-scale metabolic model of Brevundimonas naejangsanensis. It holds 3 reactions and 2 genes.

reaction | equation | compartment | EC | gene rule | PMID
Acetyl-CoA:glycine C-acetyltransferase | Acetyl-CoA + Glycine <=> CoA + 2-Amino-acetoacetate | cytosol | 2.3.1.29 | NZ_CP032707_1_136139_135027 | -
Acetyl-CoA:glycine C-acetyltransferase | Acetyl-CoA + Glycine <=> CoA + L-2-Amino-acetoacetate | cytosol | 2.3.1.29 | NZ_CP032707_1_136139_135027 | -
L-Threonine:NAD+ oxidoreductase | NAD + L-Threonine => H+ + NADH + L-2-Amino-acetoacetate | cytosol | 1.1.1.103 | NZ_CP032707_1_134896_133871 | -